# Galactose metabolism - Treponema pallidum subsp. pallidum DAL-1
KEGG pathway tpu00052
Organism: Treponema pallidum subsp. pallidum DAL-1 (Prokaryotes > Bacteria > Spirochaetota > Treponema)
Projected from a reference pathway through KEGG orthologs, so not all of it need apply to this organism.
Class: Metabolism > Carbohydrate metabolism

[Reactions]
alpha-D-Galactose => alpha-D-Galactose 1-phosphate. ATP + alpha-D-Galactose <=> ADP + alpha-D-Galactose 1-phosphate (R01092, EC 2.7.1.6). Catalysed by galactokinase: galK (TPADAL_0418).
D-Tagatose 6-phosphate <=> D-Tagatose 1,6-bisphosphate. D-Tagatose 6-phosphate + ATP <=> D-Tagatose 1,6-bisphosphate + ADP (R03236, EC 2.7.1.11). Catalysed by 6-phosphofructokinase 1: pfk (TPADAL_0108).
D-Tagatose 6-phosphate <=> D-Tagatose 1,6-bisphosphate. CTP + D-Tagatose 6-phosphate <=> CDP + D-Tagatose 1,6-bisphosphate (R03237, EC 2.7.1.11). Catalysed by 6-phosphofructokinase 1: pfk.
D-Tagatose 6-phosphate <=> D-Tagatose 1,6-bisphosphate. UTP + D-Tagatose 6-phosphate <=> UDP + D-Tagatose 1,6-bisphosphate (R03238, EC 2.7.1.11). Catalysed by 6-phosphofructokinase 1: pfk.
D-Tagatose 6-phosphate <=> D-Tagatose 1,6-bisphosphate. ITP + D-Tagatose 6-phosphate <=> IDP + D-Tagatose 1,6-bisphosphate (R03239, EC 2.7.1.11). Catalysed by 6-phosphofructokinase 1: pfk.
alpha-D-Glucose <=> alpha-D-Glucose 6-phosphate. ATP + alpha-D-Glucose <=> ADP + alpha-D-Glucose 6-phosphate (R01786, EC 2.7.1.1). Catalysed by hexokinase: TPADAL_0505.
D-Glucose 1-phosphate <=> alpha-D-Glucose 6-phosphate (R00959, EC 5.4.2.2). Catalysed by phosphoglucomutase: TPADAL_0642.
